De Novo Triacylglycerol Biosynthesis TG(i-22:0/20:0/14:0) (SMP0165198)

Organism: Bos taurus
Category: Metabolite Pathway / Metabolic
Propagated by homology from SMP0041843

Description:
A triglyceride (TG, triacylglycerol, TAG, or triacylglyceride) is an ester derived from glycerol and three fatty acids. Triglycerides are the main constituents of body fat in humans and other animals, as well as vegetable fat. They are also present in the blood to enable the bidirectional transference of adipose fat and blood glucose from the liver, and are a major component of human skin oils. (Wikipedia) De novo biosynthesis of triglycerides is also known as the phosphatidic acid pathway, and it is mainly associated with the liver and adipose tissue. All membrane-localized enzymes are coloured dark green in the image. First, dihydroxyacetone phosphate (or glycerone phosphate) from glycolysis is used by the cytosolic enzyme glycerol-3-phosphate dehydrogenase [NAD(+)] to synthesize sn-glycerol 3-phosphate. Second, the mitochondrial outer membrane enzyme glycerol-3-phosphate acyltransferase esterifies an acyl-group to the sn-1 position of sn-glycerol 3-phosphate to form 1-acyl-sn-glycerol 3-phosphate (lysophosphatidic acid or LPA). The next three steps are localized to the endoplasmic reticulum membrane. The enzyme 1-acyl-sn-glycerol-3-phosphate acyltransferase converts LPA into phosphatidic acid (1,2-diacyl-sn-glycerol 3-phosphate) by esterifying an acyl-group to the sn-2 position of the glycerol backbone. Next, magnesium-dependent phosphatidate phosphatase catalyzes the conversion of phosphatidic acid into diacylglycerol. Last, the enzyme diacylglycerol O-acyltransferase synthesizes triacylglycerol from diacylglycerol and a fatty acyl-CoA.

Reactions among these elements:
1. Dihydroxyacetone phosphate + NADH => Glycerol 3-phosphate + NAD; enzyme: Glycerol-3-phosphate dehydrogenase [NAD(+)], cytoplasmic (GPD1)
2. Isodocosanoyl-CoA + Glycerol 3-phosphate => Coenzyme A + LysoPA(i-22:0/0:0); enzyme: Glycerol-3-phosphate acyltransferase (GNPAT)
3. LysoPA(i-22:0/0:0) + Eicosanoyl-CoA => Coenzyme A + PA(i-22:0/20:0); enzyme: 1-Acyl-sn-glycerol-3-phosphate acyltransferase
4. PA(i-22:0/20:0) + Water => DG(i-22:0/20:0/0:0) + Phosphate; enzyme: Phosphatidate phosphatase
5. DG(i-22:0/20:0/0:0) + Tetradecanoyl-CoA  => TG(i-22:0/20:0/14:0) + Coenzyme A; enzyme: Diacylglycerol O-acyltransferase

Proteins:
Glycerol-3-phosphate dehydrogenase [NAD(+)], cytoplasmic (GPD1, Q5EA88)

Metabolites:
Coenzyme A; DG(i-22:0/20:0/0:0); Dihydroxyacetone phosphate; Eicosanoyl-CoA; Glycerol 3-phosphate; Hydrogen Ion; Isodocosanoyl-CoA; LysoPA(i-22:0/0:0); NAD; NADH; PA(i-22:0/20:0); Phosphate; Tetradecanoyl-CoA ; TG(i-22:0/20:0/14:0); Water

References:
PMID 16305752, PMID 16276094, PMID 11860120, PMID 19393038, PMID 11827942, PMID 12077321